One subsystem of AGORA2 Proteus mirabilis HI4320, a genome-scale metabolic model of Proteus mirabilis HI4320, version 2.01: 27 reactions and 39 genes.
Reactions are grouped by the subsystem they have in other AGORA2 strains.

reaction | equation | compartment | EC | gene rule | PMID
aspartate kinase, irreversible | L-aspartate + ATP → 4-Phospho-L-aspartate + ADP | cytoplasm | - | 529507.6.1.peg or 529507.6.2684.peg or 529507.6.3151.peg | -
aspartate-semialdehyde dehydrogenase | L-Aspartate 4-semialdehyde + NADP+ + phosphate ⇌ 4-Phospho-L-aspartate + H+ + NADPH | cytoplasm | 1.2.1.11 | 529507.6.1740_2.peg or 529507.6.3065_2.peg | -
Choline sulfate sulfohydrolase | Choline sulfate + H2O → Choline + H+ + sulfate | cytoplasm | 3.1.6.6 | PMI_RS10470 | -
choline dehydrogenase | Choline + NAD+ → betaine aldehyde + H+ + NADH | cytoplasm | 1.1.1.-, 1.1.1.1 | betA or PMI_RS13905 or PMI_RS13390 or yiaY or yiaY or adhE | -
betaine-aldehyde dehydrogenase | betaine aldehyde + H2O + NAD+ → glycine betaine + 2 H+ + NADH | cytoplasm | 1.2.1.8 | betB | -
betaine-aldehyde dehydrogenase | betaine aldehyde + H2O + NADP+ → glycine betaine + 2 H+ + NADPH | cytoplasm | 1.2.1.8 | betB | -
glycerate dehydrogenase | H+ + 3-hydroxypyruvate + NADH ⇌ D-glycerate + NAD+ | cytoplasm | 1.1.1.29 | ghrB or ghrA or ghrA or ghrB or ghrB or ghrA | -
Glycerate dehydrogenase (NADP) | H+ + 3-hydroxypyruvate + NADPH ⇌ D-glycerate + NADP+ | cytoplasm | 1.1.1.79, 1.1.1.81 | ghrB or ghrA or ghrA or ghrB | -
homoserine dehydrogenase (NADH) | L-homoserine + NAD+ ⇌ L-Aspartate 4-semialdehyde + H+ + NADH | cytoplasm | 1.1.1.3 | 529507.6.1_1.peg or 529507.6.3151_1.peg | -
homoserine dehydrogenase (NADPH) | L-homoserine + NADP+ ⇌ L-Aspartate 4-semialdehyde + H+ + NADPH | cytoplasm | 1.1.1.3 | 529507.6.1.peg or 529507.6.3151.peg | -
homoserine kinase | ATP + L-homoserine → ADP + H+ + O-phosphonato-L-homoserine(2-) | cytoplasm | 2.7.1.39 | 529507.6.2_6.peg | -
Threonine Synthase | H2O + O-phosphonato-L-homoserine(2-) → phosphate + L-threonine | cytoplasm | 4.2.3.1 | 529507.6.3.peg | -
Threonine aldolase | L-threonine → Acetaldehyde + Glycine | cytoplasm | - | 529507.6.1222.peg | -
glycine-cleavage complex | Glycine + H+ + Lipoylprotein → S-Aminomethyldihydrolipoylprotein + CO2 | cytoplasm | 1.4.4.2 | gcvP | -
glycine cleavage complex | S-Aminomethyldihydrolipoylprotein + 5,6,7,8-Tetrahydrofolate → Dihydrolipolprotein + 5,10-Methylenetetrahydrofolate + Ammonium | cytoplasm | 2.1.2.10 | (gcvT and gcvH) or purN or purN | -
glycine-cleavage complex | Dihydrolipolprotein + NAD+ → H+ + Lipoylprotein + NADH | cytoplasm | 1.8.1.4 | (gcvH and gcvP) or unknown genes and gcvH) or PMI_RS02165 | -
Glycine Hydroxymethyltransferase, Reversible | L-serine + 5,6,7,8-Tetrahydrofolate ⇌ Glycine + H2O + 5,10-Methylenetetrahydrofolate | cytoplasm | 2.1.2.1 | 529507.6.1819.peg | -
glycine C-acetyltransferase irreversible | Acetyl-CoA + Glycine → L-2-amino-3-oxobutanoic acid + CoA | cytoplasm | - | 529507.6.3103_4.peg | -
L-threonine dehydrogenase | NAD+ + L-threonine → L-2-amino-3-oxobutanoic acid + H+ + NADH | cytoplasm | 1.1.1.103 | 529507.6.3104.peg | -
L-Threonine Deaminase | L-threonine → 2-Oxobutanoate + Ammonium | cytoplasm | 4.3.1.19 | 529507.6.3229_3.peg | -
O-carbamoyl-L-serine ammonia-lyase (decarboxylating; pyruvate-forming) | H2O + H+ + O-Carbamoyl-L-serine ⇌ CO2 + 2 Ammonium + Pyruvate | cytoplasm | - | PMI_RS07845 or PMI_RS03300 | -
3-Phospho-D-glycerateNAD+ 2-oxidoreductase | 3-Phospho-D-glycerate + NAD+ ⇌ 3-phosphonatooxypyruvate(3-) + H+ + NADH | cytoplasm | 1.1.1.95 | 529507.6.1904.peg or 529507.6.1982.peg | -
Phosphoserine Transaminase | 3-phosphonatooxypyruvate(3-) + L-glutamate → 2-Oxoglutarate + O-Phospho-L-serine | cytoplasm | 2.6.1.52 | 529507.6.694_2.peg | -
Phosphoserine Phosphatase (L-Serine) | H2O + O-Phospho-L-serine → phosphate + L-serine | cytoplasm | 3.1.3.3 | 529507.6.2449_4.peg or 529507.6.2707_4.peg | -
L-Serine hydro-lyase (adding homocysteine) | Hydrogen sulfide + L-serine → L-cysteine + H2O | cytoplasm | - | PMI_RS01140 | -
sarcosine oxidase | H2O + O2 + Sarcosine → formaldehyde + Glycine + Hydrogen peroxide | cytoplasm | 1.5.3.1 | unknown gene and (PMI_RS10590 or PMI_RS14000) | -
d_Serine deaminase | D-serine → Ammonium + Pyruvate | cytoplasm | 4.3.1.18 | dsdA or dsdA | -

Genes: 529507.6.1740_2.peg, 529507.6.3065_2.peg, 529507.6.1.peg, 529507.6.2684.peg, 529507.6.3151.peg, betB, betA, PMI_RS13905, PMI_RS13390, yiaY, adhE, PMI_RS10470, PMI_RS01140, gcvP, gcvT, gcvH, purN, PMI_RS02165, 529507.6.1819.peg, 529507.6.3103_4.peg, ghrB, ghrA, 529507.6.1_1.peg, 529507.6.3151_1.peg, 529507.6.2_6.peg, PMI_RS07845, PMI_RS03300, 529507.6.1904.peg, 529507.6.1982.peg, 529507.6.694_2.peg, 529507.6.2449_4.peg, 529507.6.2707_4.peg, PMI_RS10590, PMI_RS14000, dsdA, 529507.6.1222.peg, 529507.6.3104.peg, 529507.6.3229_3.peg, 529507.6.3.peg

Subsystem: Glycine, serine, alanine, and threonine metabolism